Vitamin B6 metabolism in Escherichia coli O104 H4 str C227 11
Subsystem of AGORA2 Escherichia coli O104 H4 str C227 11, a genome-scale metabolic model of Escherichia coli O104 H4 str C227 11, version 2.01. It holds 15 reactions and 18 genes.

1. Erythrose 4-phosphate dehydrogenase (E4PD), EC 1.2.1.72
   D-Erythrose 4-phosphate + H2O + NAD+ <-> 4-Phospho-D-erythronate + 2 H+ + NADH  (cytosol)
   Genes: 1048254.3.149.peg
   MetaNetX MNXR1822

2. Erythronate 4-phosphate (4per) dehydrogenase (PERD), EC 1.1.1.290
   4-Phospho-D-erythronate + NAD+ <-> H+ + NADH + 2-Oxo-3-hydroxy-4-phosphobutanoate  (cytosol)
   Genes: 1048254.3.1247_3.peg
   MetaNetX MNXR4160

3. O-Phospho-4-hydroxy-L-threonine:2-oxoglutarate aminotransferase (OHPBAT), EC 2.6.1.52
   L-glutamate + 2-Oxo-3-hydroxy-4-phosphobutanoate <-> 2-Oxoglutarate + O-Phospho-4-hydroxy-L-threonine  (cytosol)
   Genes: 1048254.3.4599.peg
   MetaNetX MNXR32039

4. 4-Hydroxy-L-threonine synthase (4HTHRS), EC 4.2.3.1
   H2O + O-Phospho-4-hydroxy-L-threonine -> 4-Hydroxy-L-threonine + phosphate  (cytosol)
   Genes: C22711_RS07455 or WP_000781063.1
   MetaNetX MNXR239

5. NAD-dependent threonine 4-phosphate dehydrogenase (PHTHRDH), EC 1.1.1.262
   NAD+ + O-Phospho-4-hydroxy-L-threonine <-> 2-Amino-3-oxo-4-phosphonooxybutyrate + H+ + NADH  (cytosol)
   Genes: 1048254.3.3675_6.peg
   MetaNetX MNXR85368

6. 4-hydroxythreonine-4-phosphate dehydrogenase (AMOPBHL), EC 1.1.1.262
   2-Amino-3-oxo-4-phosphonooxybutyrate + H+ -> 3-Amino-2-oxopropyl phosphate + CO2  (cytosol)
   Genes: C22711_RS07215 or WP_000241233.1
   MetaNetX MNXR85587

7. pyridoxine 5-phosphate synthase (PDX5PSYN), EC 2.6.99.2
   3-Amino-2-oxopropyl phosphate + 1-deoxy-D-xylulose 5-phosphate -> 2 H2O + H+ + Pyridoxine 5-phosphate + phosphate  (cytosol)
   Genes: 1048254.3.1511.peg
   MetaNetX MNXR8716

8. Pyridoxine 5-Phosphate Oxidase (PDX5PO), EC 1.4.3.5
   O2 + Pyridoxine 5-phosphate -> Hydrogen peroxide + Pyridoxal 5-phosphate  (cytosol)
   Genes: 1048254.3.416.peg
   MetaNetX MNXR4138

9. Pyridoxal 5-Phosphate Phosphatase (PYDXPP), EC 3.1.3.74
   H2O + Pyridoxal 5-phosphate -> phosphate + Pyridoxal  (cytosol)
   Genes: 1048254.3.4394_16.peg
   Rhea 20536; KEGG R00173; MetaNetX MNXR103368

10. Pyridoxal Kinase (PYDXK), EC 2.7.1.35
   ATP + Pyridoxal -> ADP + H+ + Pyridoxal 5-phosphate  (cytosol)
   Genes: 1048254.3.1363_11.peg or 1048254.3.414_11.peg
   Rhea 10227; KEGG R00174; MetaNetX MNXR103361

11. pyridoxine 5-phosphate oxidase (anaerboic (PDX5PO2), EC 1.4.3.5
   NAD+ + Pyridoxine 5-phosphate -> H+ + NADH + Pyridoxal 5-phosphate  (cytosol)

12. 4-(phosphonooxy)threonine:NAD oxidoreductase (POTOR)
   NAD+ + O-Phospho-4-hydroxy-L-threonine <-> 3-Amino-2-oxopropyl phosphate + CO2 + NADH  (cytosol)
   Genes: C22711_RS07215 or WP_000241233.1

13. Pyridoxamine Kinase (PYDAMK), EC 2.7.1.35
   ATP + Pyridoxamine -> ADP + H+ + Pyridoxamine 5-phosphate  (cytosol)
   Genes: (C22711_RS00920 or C22711_RS13395) or (C22711_RS07460 or WP_000241660.1)
   Rhea 25107; KEGG R02493; MetaNetX MNXR103357

14. Pyridoxamine 5-Phosphate Oxidase (PYAM5POr), EC 1.4.3.5
   H2O + O2 + Pyridoxamine 5-phosphate -> Hydrogen peroxide + Ammonium + Pyridoxal 5-phosphate  (cytosol)
   Genes: C22711_RS13385
   MetaNetX MNXR84084

15. Pyridoxine Kinase (PYDXNK), EC 2.7.1.35
   ATP + Pyridoxine -> ADP + H+ + Pyridoxine 5-phosphate  (cytosol)
   Genes: (C22711_RS13395 or C22711_RS00920) or (C22711_RS07460 or WP_000241660.1)
   Rhea 25111; KEGG R01909; MetaNetX MNXR103362

Genes: C22711_RS07455, WP_000781063.1, C22711_RS07215, WP_000241233.1, 1048254.3.149.peg, 1048254.3.4599.peg, 1048254.3.416.peg, 1048254.3.1511.peg, 1048254.3.1247_3.peg, 1048254.3.3675_6.peg, C22711_RS13385, C22711_RS00920, C22711_RS13395, C22711_RS07460, WP_000241660.1, 1048254.3.1363_11.peg, 1048254.3.414_11.peg, 1048254.3.4394_16.peg